One subsystem of Lactobacillus acidophilus ATCC 4356 (Tjmoutinho/Lactobacillus), a genome-scale metabolic model of Lactobacillus acidophilus: 7 reactions and 2 genes.
The model file names no subsystems; reactions are grouped by the subsystem or pathway that their identifiers have in BiGG, VMH, KEGG or MetaCyc, so a group may be only a fragment of its pathway.

1. L-Tyrosine:2-oxoglutarate aminotransferase, EC 2.6.1.1, 2.6.1.5, 2.6.1.57
   2-Oxoglutarate + L-Tyrosine <-> L-Glutamate + p-hydroxyphenylpyruvate  (cytosol)
   Genes: 1579_._22_._peg_._737 or 1579_._22_._peg_._738

2. rxn03397_c, EC 2.1.1.201
   S-Adenosyl-L-methionine + 2-Octaprenyl-6-methoxy-1,4-benzoquinone -> S-Adenosyl-homocysteine + H+ + 2-Octaprenyl-3-methyl-6-methoxy-1,4-benzoquinone  (cytosol)

3. 2-Octaprenyl-3-methyl-6-methoxy-1,4-benzoquinone ,NADPH2:oxygen oxidoreductase, EC 1.14.13.-
   NADPH + O2 + H+ + 2-Octaprenyl-3-methyl-6-methoxy-1,4-benzoquinone -> H2O + NADP + 2-Octaprenyl-3-methyl-5-hydroxy-6-methoxy-1,4-benzoquinone  (cytosol)

4. 3-demethylubiquinone-9 3-o-methyltransferase, EC 2.1.1.64
   S-Adenosyl-L-methionine + 2-Octaprenyl-3-methyl-5-hydroxy-6-methoxy-1,4-benzoquinone -> S-Adenosyl-homocysteine + H+ + Ubiquinone-8  (cytosol)

5. all-trans-octaprenyl-diphosphate:4-hydroxybenzoate 3-octaprenyltransferase, EC 2.5.1.-, 2.5.1.39
   4-Hydroxybenzoate + Farnesylfarnesylgeraniol -> PPi + H+ + 3-Octaprenyl-4-hydroxybenzoate  (cytosol)

6. 3-octaprenyl-4-hydroxybenzoate carboxy-lyase, EC 4.1.1.-
   H+ + 3-Octaprenyl-4-hydroxybenzoate -> CO2 + 2-Octaprenylphenol  (cytosol)

7. S-adenosyl-L-methionine:3-(all-trans-octaprenyl)benzene-1,2-diol 2-O-methyltransferase, EC 2.1.1.222
   S-Adenosyl-L-methionine + 2-Octaprenyl-6-hydroxyphenol -> S-Adenosyl-homocysteine + H+ + 2-Octaprenyl-6-methoxyphenol  (cytosol)

Subsystem: Ubiquinone and other terpenoid-quinone biosynthesis